alpha-Linolenic acid metabolism in Pantoea ananatis (strain LMG 20103)
Subsystem of Path2Models BMID000000140374, a genome-scale metabolic model of Pantoea ananatis (strain LMG 20103). It holds 5 reactions and 3 genes.
The model assigns no subsystems; reactions are grouped by the KEGG pathway of their KEGG reaction, so a group may be only a fragment of its pathway. Arrows are two-way because the pipeline did not curate directions.

reaction | equation | compartment | EC | gene rule | PMID
R07899 | CoA + OPC4-3-ketoacyl-CoA ⇌ acetyl-CoA(4-) + jasmonoyl-CoA | intracellular | 2.3.1.16 | PANA_0200 or PANA_2694 | -
R07895 | CoA + OPC6-3-ketoacyl-CoA ⇌ acetyl-CoA(4-) + OPC4-CoA | intracellular | 2.3.1.16 | PANA_0200 or PANA_2694 | -
R07891 | CoA + OPC8-3-ketoacyl-CoA ⇌ acetyl-CoA(4-) + OPC6-CoA | intracellular | 2.3.1.16 | PANA_0200 or PANA_2694 | -
R07859 | alpha-linolenate + 1-acylglycerophosphocholine ⇌ a 1,2-diacyl-sn-glycero-3-phosphocholine + H2O | intracellular | 3.1.1.4 | PANA_0176 | -
R07860 | 2-acylglycerophosphocholine + alpha-linolenate ⇌ a 1,2-diacyl-sn-glycero-3-phosphocholine + H2O | intracellular | 3.1.1.32 | PANA_0176 | -

Genes: PANA_0200, PANA_2694, PANA_0176